# Carbon metabolism - Staphylococcus massiliensis WGS1515
KEGG pathway smls01200
Organism: Staphylococcus massiliensis WGS1515
Genes are placed on KEGG's reference pathway by orthology. The organism may not use every step.
Only part of this genome's gene assignments is listed here.
Class: Pathway map

Carbon metabolism is the most basic aspect of life. This map presents an overall view of central carbon metabolism, where the number of carbons is shown for each compound denoted by a circle, excluding a cofactor (CoA, CoM, THF, or THMPT) that is replaced by an asterisk. The map contains carbon utilization pathways of glycolysis (map00010), pentose phosphate pathway (map00030), and citrate cycle (map00020), and six known carbon fixation pathways (map00710 and map00720) as well as some pathways of methane metabolism (map00680). The six carbon fixation pathways are: (1) reductive pentose phosphate cycle (Calvin cycle) in plants and cyanobacteria that perform oxygenic photosynthesis, (2) reductive citrate cycle in photosynthetic green sulfur bacteria and some chemolithoautotrophs, (3) 3-hydroxypropionate bi-cycle in photosynthetic green nonsulfur bacteria, two variants of 4-hydroxybutyrate pathways in Crenarchaeota called (4) hydroxypropionate-hydroxybutyrate cycle and (5) dicarboxylate-hydroxybutyrate cycle, and (6) reductive acetyl-CoA pathway in methanogenic bacteria.

## Glycine cleavage system (module M00621, partly present)
1) Glycine + Lipoylprotein => [Protein]-S8-aminomethyldihydrolipoyllysine + CO2. Reaction R03425.
2) [Protein]-S8-aminomethyldihydrolipoyllysine + Tetrahydrofolate <=> Dihydrolipoylprotein + 5,10-Methylenetetrahydrofolate + Ammonia (R04125, EC 2.1.2.10). Catalysed by glycine cleavage system T protein (aminomethyltransferase): gcvT (ACF3N8_07895).
3) Dihydrolipoylprotein => Lipoylprotein. Dihydrolipoylprotein + NAD+ <=> Lipoylprotein + NADH + H+ (R03815, EC 1.8.1.4). Catalysed by dihydrolipoyl dehydrogenase: lpdA (ACF3N8_02425), lpdA (ACF3N8_10355).
4) From the substrate of step 2: Glycine + Tetrahydrofolate => Ammonia + 5,10-Methylenetetrahydrofolate. Glycine + Tetrahydrofolate + NAD+ <=> 5,10-Methylenetetrahydrofolate + Ammonia + CO2 + NADH + H+ (R01221, EC 1.4.1.27). Catalysed by dihydrolipoyl dehydrogenase: lpdA; glycine cleavage system T protein (aminomethyltransferase): gcvT.

## Pentose phosphate pathway, oxidative phase, glucose-6P => ribulose-5P (module M00006, partly present)
1) beta-D-Glucose 6-phosphate => D-Glucono-1,5-lactone 6-phosphate. Reaction R02736 or R10907.
2) D-Glucono-1,5-lactone 6-phosphate => 6-Phospho-D-gluconate. Reaction R02035.
3) 6-Phospho-D-gluconate => D-Ribulose 5-phosphate. 6-Phospho-D-gluconate + NADP+ <=> D-Ribulose 5-phosphate + CO2 + NADPH + H+ (R01528, EC 1.1.1.44). Catalysed by 6-phosphogluconate dehydrogenase: gndA (ACF3N8_08055). Alternatively: 6-Phospho-D-gluconate + NAD+ <=> D-Ribulose 5-phosphate + CO2 + NADH + H+ (R10221, EC 1.1.1.343). Catalysed by 6-phosphogluconate dehydrogenase: gndA.

## Further reactions
  Acetyl-CoA => Malonyl-CoA. ATP + Acetyl-CoA + HCO3- <=> ADP + Orthophosphate + Malonyl-CoA (R00742, EC 6.4.1.2). Catalysed by acetyl-CoA carboxylase, biotin carboxylase subunit: accC (ACF3N8_07945); acetyl-CoA carboxylase carboxyl transferase subunit beta: accD (ACF3N8_07075).
  Fumarate <=> (S)-Malate. (S)-Malate <=> Fumarate + H2O (R01082, EC 4.2.1.2). Catalysed by fumarate hydratase, class II: fumC (ACF3N8_06390).
  Succinate <=> Succinyl-CoA. ATP + Succinate + CoA <=> ADP + Orthophosphate + Succinyl-CoA (R00405, EC 6.2.1.5). Catalysed by succinyl-CoA synthetase alpha subunit: sucD (ACF3N8_09455); succinyl-CoA synthetase beta subunit: sucC (ACF3N8_09460).
  D-Glyceraldehyde 3-phosphate <=> Glycerone phosphate (R01015, EC 5.3.1.1). Catalysed by triosephosphate isomerase (TIM): tpiA (ACF3N8_00045).
  D-Fructose 6-phosphate => D-Fructose 1,6-bisphosphate. ATP + D-Fructose 6-phosphate <=> ADP + D-Fructose 1,6-bisphosphate (R00756, EC 2.7.1.11). Catalysed by 6-phosphofructokinase 1: pfkA (ACF3N8_07085).
  Phosphoenolpyruvate => Pyruvate. ATP + Pyruvate <=> ADP + Phosphoenolpyruvate (R00200, EC 2.7.1.40). Catalysed by pyruvate kinase: pyk (ACF3N8_07090).
  L-Serine => O-Acetyl-L-serine. L-Serine + Acetyl-CoA <=> O-Acetyl-L-serine + CoA (R00586, EC 2.3.1.30). Catalysed by serine O-acetyltransferase: cysE (ACF3N8_01220).
  Pyruvate => Acetyl-CoA. Pyruvate + CoA + NAD+ <=> Acetyl-CoA + CO2 + NADH + H+ (R00209, EC 1.2.1.104). Catalysed by dihydrolipoyl dehydrogenase: lpdA; pyruvate dehydrogenase E2 component (dihydrolipoyllysine-residue acetyltransferase): ACF3N8_10360.
  2-Oxoglutarate => Succinyl-CoA. 2-Oxoglutarate + CoA + NAD+ <=> Succinyl-CoA + CO2 + NADH + H+ (R08549, EC 1.2.1.105). Catalysed by dihydrolipoyl dehydrogenase: lpdA.
  L-Serine => Ammonia + Pyruvate. L-Serine <=> Pyruvate + Ammonia (R00220, EC 4.3.1.19). Catalysed by threonine dehydratase: ilvA (ACF3N8_05575).
